AGORA2 Streptococcus mutans M2A: Citric acid cycle
Organism: Streptococcus mutans M2A
11 reactions and 13 genes.

reaction | equation | compartment | EC | gene rule | PMID
ACONTa: aconitase (half-reaction A, Citrate hydro-lyase) | Citrate ⇌ cis-Aconitate + Water | cytosol | 4.2.1.3 | (WP_002288842.1 or SMU74_RS02300) and unknown gene | -
ACONTb: aconitase (half-reaction B, Isocitrate hydro-lyase) | cis-Aconitate + Water ⇌ Isocitrate | cytosol | 4.2.1.3 | (SMU74_RS02300 or WP_002288842.1) and unknown gene | -
ICDHx: isocitrate dehydrogenase NAD | Isocitrate + Nicotinamide adenine dinucleotide ⇌ 2-Oxoglutarate + Carbon dioxide + Nicotinamide adenine dinucleotide - reduced | cytosol | 1.1.1.41 | - | -
ICDHyr: isocitrate dehydrogenase (NADP) | Isocitrate + Nicotinamide adenine dinucleotide phosphate ⇌ 2-Oxoglutarate + Carbon dioxide + Nicotinamide adenine dinucleotide phosphate - reduced | cytosol | 1.1.1.42 | - | -
CITL: Citrate Lyase | Citrate → Acetate + Oxaloacetate | cytosol | 4.1.3.6 | SMU74_RS02695 or SMU74_RS02700 or SMU74_RS02690 | -
MDH: Malate Dehydrogenase | L-malate + Nicotinamide adenine dinucleotide ⇌ proton + Nicotinamide adenine dinucleotide - reduced + Oxaloacetate | cytosol | 1.1.1.299, 1.1.1.37 | WP_002289022.1 or WP_002289022.1 | -
OAACLi: ITP oxaloacetate carboxy lyase adding ITP phosphoenolpyruvate forming, irreversible | ITP(3-) + Oxaloacetate → Carbon dioxide + IDP(3-) + Phosphoenolpyruvate | cytosol | - | coaC or SMU74_RS05770 | -
OAASr: Oxaloacetate synthase, reversible | Citrate + Coenzyme A + proton ⇌ Acetyl-CoA + Water + Oxaloacetate | cytosol | 2.3.3.1, 2.3.3.3, 4.1.3.7 | SMU74_RS02295 or (I6L88_RS02730 or SMU74_RS04525) | -
PPCK: phosphoenolpyruvate carboxykinase | ATP + Oxaloacetate → ADP + Carbon dioxide + Phosphoenolpyruvate | cytosol | 4.1.1.49 | SMU74_RS04545 | -
FRD3: fumarate reductase | 2-Demethylmenaquinol 8 + Fumarate → 2-Demethylmenaquinone 8 + Succinate | cytosol | 1.3.99.1 | - | -
ME1: malic enzyme (NAD) | L-malate + Nicotinamide adenine dinucleotide → Carbon dioxide + Nicotinamide adenine dinucleotide - reduced + Pyruvate | cytosol | 1.1.1.38 | SMU74_RS00935 | -

Genes: WP_002288842.1, SMU74_RS02300, SMU74_RS02695, SMU74_RS02700, SMU74_RS02690, WP_002289022.1, SMU74_RS00935, coaC, SMU74_RS05770, SMU74_RS02295, I6L88_RS02730, SMU74_RS04525, SMU74_RS04545